Valine, leucine and isoleucine degradation in Lactobacillus kefiranofaciens
Subsystem of Lactobacillus kefiranofaciens strain ATCC 43761 (Tjmoutinho/Lactobacillus), a genome-scale metabolic model of Lactobacillus kefiranofaciens. It holds 4 reactions and 2 genes.
The model file names no subsystems; reactions are grouped by the subsystem or pathway that their identifiers have in BiGG, VMH, KEGG or MetaCyc, so a group may be only a fragment of its pathway.

reaction | equation | compartment | EC | gene rule | PMID
L-Isoleucine:2-oxoglutarate aminotransferase | 2-Oxoglutarate + L-Isoleucine <-> L-Glutamate + 3MOP | cytosol | 2.6.1.42 | 267818_._5_._peg_._888 | -
L-Valine:2-oxoglutarate aminotransferase | 2-Oxoglutarate + L-Valine <-> L-Glutamate + 3-Methyl-2-oxobutanoate | cytosol | 2.6.1.42, 2.6.1.6 | 267818_._5_._peg_._888 | -
L-Leucine:2-oxoglutarate aminotransferase | 2-Oxoglutarate + L-Leucine <-> L-Glutamate + 4MOP | cytosol | 2.6.1.42, 2.6.1.6, 2.6.1.67 | 267818_._5_._peg_._888 | -
acetyl-CoA:propanoyl-CoA 2-C-acetyltransferase | Acetyl-CoA + Propionyl-CoA <-> CoA + 2-Methylacetoacetyl-CoA | cytosol | 2.3.1.16, 2.3.1.9 | 267818_._5_._peg_._2128 | -

Genes: 267818_._5_._peg_._888, 267818_._5_._peg_._2128